Taurine and hypotaurine metabolism - Phaeobacter inhibens 2.10
KEGG pathway pgl00430
Organism: Phaeobacter inhibens 2.10 (Prokaryotes > Bacteria > Alphaproteobacteria > Phaeobacter)
The steps and any description are KEGG's general ones. This genome's genes are matched to them by orthology.
Class: Metabolism > Metabolism of other amino acids

Phosphate acetyltransferase-acetate kinase pathway, acetyl-CoA => acetate (module M00579, complete in this genome)
1. Acetyl-CoA <=> Acetyl phosphate. Acetyl-CoA + Orthophosphate <=> CoA + Acetyl phosphate (R00230, EC 2.3.1.8). Catalysed by phosphate acetyltransferase: PGA2_c26790.
2. Acetyl phosphate <=> Acetate. ATP + Acetate <=> ADP + Acetyl phosphate (R00315, EC 2.7.2.1). Catalysed by acetate kinase: ackA (PGA2_c26780).

Further reactions
Sulfoacetaldehyde => Acetyl phosphate + Sulfite. Sulfoacetaldehyde + Orthophosphate <=> Acetyl phosphate + Sulfite (R05651, EC 2.3.3.15). Catalysed by sulfoacetaldehyde acetyltransferase: xsc (PGA2_c26760).
Taurine => 5-L-Glutamyl-taurine. (5-L-Glutamyl)-peptide + Taurine <=> Peptide + 5-L-Glutamyl-taurine (R01687, EC 2.3.2.2). Catalysed by gamma-glutamyltranspeptidase / glutathione hydrolase: ggt (PGA2_c26250), PGA2_c31480.
Taurine + Pyruvate <=> Sulfoacetaldehyde + L-Alanine (R05652, EC 2.6.1.77). Catalysed by taurine-pyruvate aminotransferase: tpa (PGA2_c26710).
L-Alanine <=> Pyruvate. L-Alanine + NAD+ + H2O <=> Pyruvate + Ammonia + NADH + H+ (R00396, EC 1.4.1.1). Catalysed by alanine dehydrogenase: ald (PGA2_c28310).

Modules complete in this genome
Phosphate acetyltransferase-acetate kinase pathway, acetyl-CoA => acetate (M00579)
